Biotin metabolism in Hydrogenobaculum sp. SN
Subsystem of Path2Models BMID000000140431, a genome-scale metabolic model of Hydrogenobaculum sp. SN. It holds 17 reactions and 12 genes.
The model assigns no subsystems; reactions are grouped by the KEGG pathway of their KEGG reaction, so a group may be only a fragment of its pathway. Arrows are two-way because the pipeline did not curate directions.

reaction | equation | compartment | EC | gene rule | PMID
Biotinyl-5'-AMP:apo-[carboxylase] ligase (AMP-forming) | H(+) + AMP + Holo-[carboxylase] <=> biotinyl-5'-AMP + Apo-[carboxylase] | intracellular | 6.3.4.10, 6.3.4.11, 6.3.4.15, 6.3.4.9 | HydSN_0207 | -
biotin:CoA ligase (AMP-forming) | H(+) + ATP + biotin <=> diphosphate(3-) + biotinyl-5'-AMP | intracellular | 6.2.1.11, 6.3.4.10, 6.3.4.11, 6.3.4.15, 6.3.4.9 | HydSN_0207 | -
7,8-Diaminononanoate:carbon-dioxide cyclo-ligase | 3 H(+) + dethiobiotin(1-) + ADP + phosphate <=> 7,8-diaminononanoate cation + CO(2) + ATP | intracellular | 6.3.3.3 | HydSN_0516 | -
6-Carboxyhexanoyl-CoA:L-alanine C-carboxyhexanoyltransferase (decarboxylating) | H(+) + L-alanine zwitterion + pimeloyl-CoA(5-) <=> 8-amino-7-oxononanoic acid zwitterion + CoA + CO(2) | intracellular | 2.3.1.47 | HydSN_0537 | -
S-Adenosyl-L-methionine:8-amino-7-oxononanoate aminotransferase | 8-amino-7-oxononanoic acid zwitterion + S-adenosyl-L-methionine <=> 7,8-diaminononanoate cation + S-adenosyl-4-methylthio-2-oxobutanoate | intracellular | 2.6.1.62 | HydSN_0494 | -
RXN-11484.c | 8-amino-7-oxononanoic acid zwitterion + CO(2) + holo-[acyl-carrier protein] <=> Pimelyl-[acyl-carrier protein] + L-alanine zwitterion | intracellular | 2.3.1.47 | HydSN_0537 | -
pimelyl-[acyl-carrier protein] methyl ester hydrolase | Pimelyl-[acyl-carrier protein] + methanol <=> Pimelyl-[acyl-carrier protein] methyl ester + H2O | intracellular | 3.1.1.85 | HydSN_0878 | -
pimelyl-[acyl-carrier protein]-methyl-ester:NADP+ oxidoreductase | H(+) + NADPH + Enoylpimeloyl-[acp] methyl ester <=> Pimelyl-[acyl-carrier protein] methyl ester + NADP(+) | intracellular | 1.3.1.10 | HydSN_1609 | -
3-hydroxyglutaryl-[acp]-methyl-ester:NADP+ oxidoreductase | H(+) + NADPH + 3-Ketoglutaryl-[acp] methyl ester <=> NADP(+) + 3-Hydroxyglutaryl-[acp] methyl ester | intracellular | 1.1.1.100 | HydSN_0508 | -
3-hydroxyglutaryl-[acp]-methyl-ester hydro-lyase | H2O + Enoylglutaryl-[acp] methyl ester <=> 3-Hydroxyglutaryl-[acp] methyl ester | intracellular | 4.2.1.59 | HydSN_0950 | -
glutaryl-[acp]-methyl-ester:NADP+ oxidoreductase | H(+) + NADPH + Enoylglutaryl-[acp] methyl ester <=> NADP(+) + Glutaryl-[acp] methyl ester | intracellular | 1.3.1.10 | HydSN_1609 | -
glutaryl-[acp]-methyl-ester:malonyl-[acyl-carrier protein] C-acyltransferase (decarboxylating) | CO(2) + holo-[acyl-carrier protein] + 3-Ketopimeloyl-[acp] methyl ester <=> carboxyacetyl-[acyl-carrier protein] + Glutaryl-[acp] methyl ester | intracellular | 2.3.1.179, 2.3.1.41 | HydSN_0510 | -
S-adenosyl-L-methionine:malonyl-CoA O-methyltransferase | H(+) + S-adenosyl-L-homocysteine + Malonyl-[acp] methyl ester <=> S-adenosyl-L-methionine + carboxyacetyl-[acyl-carrier protein] | intracellular | 2.1.1.197 | HydSN_0948 | -
dethiobiotin:sulfur sulfurtransferase | 2 H(+) + dethiobiotin(1-) + 2 S-adenosyl-L-methionine + 2 e(-) + a sulfur acceptor <=> biotin + 2 5'-deoxyadenosine + 2 L-methionine zwitterion | intracellular | 2.8.1.6 | HydSN_0595 or HydSN_1016 | -
malonyl-[acyl-carrier protein]-methyl-ester:malonyl-[acyl-carrier protein] C-acyltransferase | CO(2) + holo-[acyl-carrier protein] + 3-Ketoglutaryl-[acp] methyl ester <=> carboxyacetyl-[acyl-carrier protein] + Malonyl-[acp] methyl ester | intracellular | 2.3.1.179, 2.3.1.41 | HydSN_0510 | -
3-hydroxypimeloyl-[acp]-methyl-ester:NADP+ oxidoreductase | H(+) + NADPH + 3-Ketopimeloyl-[acp] methyl ester <=> NADP(+) + 3-Hydroxypimeloyl-[acp] methyl ester | intracellular | 1.1.1.100 | HydSN_0508 | -
3-hydroxypimeloyl-[acp]-methyl-ester hydro-lyase | H2O + Enoylpimeloyl-[acp] methyl ester <=> 3-Hydroxypimeloyl-[acp] methyl ester | intracellular | 4.2.1.59 | HydSN_0950 | -